Vitamin B6 metabolism in Collinsella tanakaei YIT 12063
Subsystem of AGORA 1.03 Collinsella tanakaei YIT 12063, a genome-scale metabolic model of Collinsella tanakaei YIT 12063. It holds 7 reactions and 9 genes.

reaction | equation | compartment | EC | gene rule | PMID
Erythrose 4-phosphate dehydrogenase | D-Erythrose 4-phosphate + H2O + NAD+ <=> 4-Phospho-D-erythronate + 2 H+ + NADH | cytosol | 1.2.1.72 | 742742.3.peg.33 | -
Erythronate 4-phosphate (4per) dehydrogenase | 4-Phospho-D-erythronate + NAD+ <=> H+ + NADH + 2-Oxo-3-hydroxy-4-phosphobutanoate | cytosol | 1.1.1.290 | 742742.3.peg.1038 or 742742.3.peg.1330 or 742742.3.peg.87 | -
O-Phospho-4-hydroxy-L-threonine:2-oxoglutarate aminotransferase | L-glutamate(1-) + 2-Oxo-3-hydroxy-4-phosphobutanoate <=> 2-Oxoglutarate + O-Phospho-4-hydroxy-L-threonine | cytosol | 2.6.1.52 | 742742.3.peg.88 | -
4-Hydroxy-L-threonine synthase | H2O + O-Phospho-4-hydroxy-L-threonine => 4-Hydroxy-L-threonine + phosphate | cytosol | 4.2.3, 4.2.3.1 | g.27481.CDS.1490 | -
Pyridoxamine Kinase | ATP + Pyridoxamine => ADP + H+ + Pyridoxamine 5-phosphate | cytosol | 2.7.1.35 | g.27481.CDS.1602 or g.27481.CDS.1531 | -
Pyridoxal Kinase | ATP + Pyridoxal => ADP + H+ + Pyridoxal 5-phosphate | cytosol | 2.7.1.35 | 742742.3.peg.1809 | -
Pyridoxine Kinase | ATP + Pyridoxine => ADP + H+ + Pyridoxine 5-phosphate | cytosol | 2.7.1.35 | g.27481.CDS.1602 or g.27481.CDS.1531 | -